Pentose and glucuronate interconversions in an organism or community that the file does not name
Subsystem of SRR9220007.asm1 (Gibbons-Lab/2021_microbiome_course_data), a genome-scale metabolic model of an organism or community that the file does not name. It holds 6 reactions and 3 genes.
The model file names no subsystems; reactions are grouped by the subsystem or pathway that their identifiers have in BiGG, VMH, KEGG or MetaCyc, so a group may be only a fragment of its pathway.

1. Alpha-N-arabinofuranosidase
   Alpha-L-Arabinan (3 subunits) + 2 H2O → 3 L-Arabinose  (extracellular space)
   Genes: k141_5_3

2. D-arabinitol transport in via proton symporter
   D-Arabitol [extracellular space] + H+ [extracellular space] → D-Arabitol [cytosol] + H+ [cytosol]
   Genes: k141_22_376

3. D-arabitol dehydrogenase, EC 1.1.1.11
   D-Arabitol + NAD+ ⇌ H+ + NADH + D-Xylulose  (cytosol)

4. Arabinose reductase, EC 1.1.1.2, 1.1.1.21
   L-Arabinose + H+ + NADPH → L Arabinitol + NADP+  (cytosol)
   Genes: k141_14_5

5. Ribitol transport in via proton symporter
   H+ [extracellular space] + Ribitol [extracellular space] → H+ [cytosol] + Ribitol [cytosol]
   Genes: k141_22_376

6. Ribitol dehydrogenase, EC 1.1.1.56
   NAD+ + Ribitol ⇌ H+ + NADH + D-Ribulose  (cytosol)